Thalassiosira pseudonana CCMP 1335, acclimated to 200 umol photons m-2 s-1 (jzavorskas/GCB_Diatom): Fructose and mannose metabolism
Organism: Thalassiosira pseudonana
8 reactions and 8 genes.

1. D-Mannose 6-phosphate 1,6-phosphomutase, EC 5.4.2.8
   D-Mannose 1-phosphate <-> D-Mannose 6-phosphate  (cytosol)
   Genes: G_Thaps3a_22301 [Thaps3a_22301]
   Note: KEGG: R01818
BIOCYC: PHOSMANMUT-RXN
MNXR: MNXR4351

2. Mannose-6-phosphate isomerase, EC 5.3.1.8
   D-Fructose 6-phosphate <-> D-Mannose 6-phosphate  (cytosol)
   Genes: G_Thaps3a_9679 [Thaps3a_9679]
   Note: KEGG: R00772
MNXR: MNXR83276

3. Mannose-1-phosphate guanylyltransferase, EC 2.7.7.13
   H+ + GTP + D-Mannose 1-phosphate -> Diphosphate + GDP-mannose  (cytosol)
   Genes: G_Thaps3a_21556 [Thaps3a_21556]
   Note: KEGG: R00885
BIOCYC: 2.7.7.13-RXN
MNXR: MNXR3412

4. GDP-D-mannose dehydratase, EC 4.2.1.47
   GDP-mannose -> H2O + GDP-4-dehydro-6-deoxy-D-mannose  (cytosol)
   Genes: G_Thaps3a_40586 [Thaps3a_40586]
   Note: KEGG: R00888
BIOCYC: GDPMANDEHYDRA-RXN
MNXR: MNXR2783

5. GDP-L-fucose synthase, EC 1.1.1.271
   H+ + NADPH + GDP-4-dehydro-6-deoxy-D-mannose -> NADP+ + GDP-L-fucose  (cytosol)
   Genes: G_Thaps3a_26470 [Thaps3a_26470]
   Note: KEGG: R05692
BIOCYC: 1.1.1.271-RXN
MNXR: MNXR2597

6. Fucokinase, EC 2.7.1.52
   ATP + L-Fucose -> H+ + ADP + L-Fucose 1-phosphate  (cytosol)
   Genes: G_Thaps3a_25488 [Thaps3a_25488] or G_Thaps3a_11189 [Thaps3a_11189]
   Note: KEGG: R03161
BIOCYC: FUCOKINASE-RXN
MNXR: MNXR2257

7. Fucose-1-phosphate guanylyltransferase, EC 2.7.7.30
   H+ + GTP + L-Fucose 1-phosphate -> Diphosphate + GDP-L-fucose  (cytosol)
   Genes: G_Thaps3a_11189 [Thaps3a_11189]
   Note: KEGG: R01951
BIOCYC: 2.7.7.30-RXN
MNXR: MNXR1932

8. L-fuculose 1-phosphate aldolase, EC 4.1.2.17
   L-Fuculose 1-phosphate <-> Dihydroxyacetone phosphate + L-Lactaldehyde  (cytosol)
   Genes: G_Thaps3a_261924 [Thaps3a_261924]

Genes: G_Thaps3a_22301, G_Thaps3a_9679, G_Thaps3a_21556, G_Thaps3a_25488, G_Thaps3a_11189, G_Thaps3a_40586, G_Thaps3a_26470, G_Thaps3a_261924